One subsystem of Enterococcus_faecalis (ChildrenGutMicrobialGEMs), a genome-scale metabolic model of Enterococcus faecalis: 21 reactions.

reaction | equation | compartment | EC | gene rule | PMID
Fe(II):oxygen oxidoreductase | 4 H+ + O2 + 4 Fe2+ ⇌ 2 H2O + 4 fe3 | cytosol | 1.16.3.1 | - | -
Protoporphyrin ferro-lyase | Fe2+ + Protoporphyrin ⇌ 2 H+ + Heme | cytosol | 4.99.1.1 | - | -
Nicotinate-nucleotide:dimethylbenzimidazole | Nicotinate ribonucleotide + Dimethylbenzimidazole → H+ + Niacin + alpha-Ribazole 5'-phosphate | cytosol | 2.4.2.21 | unknown gene | -
alpha-ribazole 5-phosphate phosphatase | H2O + alpha-Ribazole 5'-phosphate → H+ + Phosphate + alpha-Ribazole | cytosol | 3.1.3.73 | unknown gene | -
Adenosylcobalamin 5'-phosphate synthase | Adenosylcobinamide-GDP + alpha-Ribazole → GMP + Calomide | cytosol | 2.7.8.26 | unknown gene | -
ATP:cobinamide Cobeta-adenosyltransferase | ATP + Cobinamide → Triphosphate + Adenosyl cobinamide | cytosol | 2.5.1.17 | unknown gene | -
rxn04413 | GTP + Adenosyl cobinamide → H+ + GDP + Adenosyl cobinamide phosphate | cytosol | 2.7.1.156 | unknown gene | -
Adenosyl cobinamide phosphate guanyltransferase | H+ + GTP + Adenosyl cobinamide phosphate → PPi + Adenosylcobinamide-GDP | cytosol | 2.7.7.62 | unknown gene | -
L-Glutamate:tRNA(Glu) ligase (AMP-forming) | H+ + ATP + L-Glutamate + tRNA-Glu → AMP + PPi + L-Glutamyl-tRNA-Glu | cytosol | 6.1.1.17 | - | -
L-glutamate-semialdehyde: NADP+ | H+ + NADPH + L-Glutamyl-tRNA-Glu → NADP + tRNA-Glu + L-Glutamate1-semialdehyde | cytosol | 1.2.1.70 | unknown gene | -
(S)-4-Amino-5-oxopentanoate 4,5-aminomutase | L-Glutamate1-semialdehyde → 5-Aminolevulinate | cytosol | 5.4.3.8 | unknown gene | -
5-Aminolevulinate hydro-lyase(adding 5-aminolevulinate and | 2 5-Aminolevulinate → H+ + 2 H2O + Porphobilinogen | cytosol | 4.2.1.24 | unknown gene | -
Porphobilinogen ammonia-lyase (polymerizing) | H2O + 4 Porphobilinogen → 4 NH3 + Hydroxymethylbilane | cytosol | 2.5.1.61 | unknown gene | -
Hydroxymethylbilane hydro-lyase(cyclizing) | Hydroxymethylbilane → H2O + UroporphyrinogenIII | cytosol | 4.2.1.75 | unknown gene | -
S-Adenosyl-L-methionine:uroporphyrin-III C-methyltransferase | 2 S-Adenosyl-L-methionine + UroporphyrinogenIII → 2 H+ + 2 S-Adenosyl-homocysteine + Precorrin 2 | cytosol | 2.1.1.107 | unknown gene | -
S-Adenosyl-L-methionine:uroporphyrin-III C-methyltransferase | NAD + Precorrin 2 → H+ + NADH + Sirohydrochlorin | cytosol | 1.3.1.76 | unknown gene | -
S-Adenosyl-L-methionine:uroporphyrin-III C-methyltransferase | Fe2+ + Sirohydrochlorin → 2 H+ + Siroheme | cytosol | 4.99.1.4 | unknown gene | -
Uroporphyrinogen-III carboxy-lyase | 4 H+ + UroporphyrinogenIII → 4 CO2 + CoproporphyrinogenIII | cytosol | 4.1.1.37 | unknown gene | -
Coproporphyrinogen:oxygen oxidoreductase(decarboxylating) | 2 H+ + O2 + CoproporphyrinogenIII ⇌ 2 H2O + 2 CO2 + ProtoporphyrinogenIX | cytosol | 1.3.3.3 | - | -
rxn04160 | ADP + Phosphate + Chlorophyllide → ATP + Protochlorophyllide | cytosol | 1.18.-.- | unknown gene | -
Chlorophyllide-a:NADP+ 7,8-oxidoreductase | 2 H+ + NADPH + Protochlorophyllide → NADP + Chlorophyllide | cytosol | 1.3.1.33 | unknown gene | -

Subsystem: Porphyrin and chlorophyll metabolism